521006.8 (emmamglass/PATHGENN): Phenylalanine, tyrosine and tryptophan biosynthesis
Organism: Neisseria gonorrhoeae NCCP11945
19 reactions and 22 genes.
The model file names no subsystems; reactions are grouped by the subsystem or pathway that their identifiers have in BiGG, VMH, KEGG or MetaCyc, so a group may be only a fragment of its pathway.
Identifiers like ngo:NGO0093 are KEGG genes, often of other species, which seem to stand in for this genome's matching genes.

1. ATP:shikimate 3-phosphotransferase, EC 2.7.1.71
   Shikimate + ATP <=> 3-phosphoshikimate + ADP + H+  (cytosol)
   Genes: ngo:NGO0093

2. 3-Phosphoshikimate 1-Carboxyvinyltransferase, EC 2.5.1.19
   Phosphoenolpyruvate + 3-phosphoshikimate => Phosphate + 5-O--1-Carboxyvinyl-3-phosphoshikimate  (cytosol)
   Genes: ngk:NGK_0903

3. Chorismate Synthase, EC 4.2.3.5
   5-O--1-Carboxyvinyl-3-phosphoshikimate => Phosphate + Chorismate  (cytosol)
   Genes: ngk:NGK_1556

4. Chorismate Mutase, EC 5.4.99.5
   Chorismate => Prephenate  (cytosol)
   Genes: ngo:NGO1510

5. Prephenate Dehydratase, EC 4.2.1.51, 4.2.1.91
   Prephenate + H+ => Phenylpyruvate + H2O + CO2  (cytosol)
   Genes: avi:Avi_0614 or ngo:NGO1510 or bbay:A4V04_08065 or dho:Dia5BBH33_14200

6. L-arogenate:2-oxoglutarate aminotransferase, EC 2.6.1.57, 2.6.1.78
   Oxaloacetate + Pretyrosine <=> L-Aspartate + Prephenate  (cytosol)
   Genes: ngo:NGO1329

7. Prephenate Dehydrogenase, EC 1.3.1.12
   NAD + Prephenate => NADH + CO2 + p-hydroxyphenylpyruvate  (cytosol)
   Genes: ngk:NGK_1801

8. ANS, EC 4.1.3.27
   L-Glutamine + Chorismate => Pyruvate + L-Glutamate + H+ + Anthranilate  (cytosol)
   Genes: ngo:NGO1204 or ngo:NGO0872

9. ANPRT, EC 2.4.2.18
   Anthranilate + PRPP => N-5-phosphoribosyl-anthranilate + PPi + H+  (cytosol)
   Genes: ngo:NGO1203 or aat:D11S_1373

10. Pra Isomerase, EC 5.3.1.24
   N-5-phosphoribosyl-anthranilate <=> 1-(2-carboxyphenylamino)-1-deoxyribulose 5-phosphate  (cytosol)
   Genes: nmp:NMBB_0772

11. 1-(2-Carboxyphenylamino)-1-deoxy-D-ribulose-5-phosphate, EC 4.1.1.48
   1-(2-carboxyphenylamino)-1-deoxyribulose 5-phosphate + H+ => H2O + CO2 + Indoleglycerol phosphate  (cytosol)
   Genes: ngk:NGK_2120

12. (1S,2R)-1-C-(Indol-3-Yl)Glycerol 3-Phosphate D-Glyceraldehyde-3-Phosphate-Lyase, EC 4.1.2.8, 4.2.1.20
   Indoleglycerol phosphate <=> Glyceraldehyde3-phosphate + indol  (cytosol)
   Genes: ngk:NGK_0383 or ngk:NGK_0418

13. L-Serine hydro-lyase (adding indoleglycerol-phosphate), EC 4.2.1.122, 4.2.1.20
   L-Serine + indol => L-Tryptophan + H2O  (cytosol)
   Genes: ngk:NGK_0383 or ngk:NGK_0418

14. Chorismate Pyruvate-Lyase (Amino-Accepting; Anthranilate-Forming), EC 4.1.3.27
   NH3 + Chorismate => H2O + Pyruvate + H+ + Anthranilate  (cytosol)
   Genes: ngo:NGO1204 or ngo:NGO0872

15. L-Arogenate hydro-lyase (decarboxylating), EC 4.2.1.51, 4.2.1.91
   Pretyrosine + H+ => L-Phenylalanine + H2O + CO2  (cytosol)
   Genes: avi:Avi_0614 or ngo:NGO1510 or bbay:A4V04_08065 or dho:Dia5BBH33_14200

16. Dahpsyn-Rxn.N, EC 2.5.1.54, 4.1.2.15
   D-Erythrose4-phosphate + H2O + Phosphoenolpyruvate => DAHP + Phosphate  (cytosol)
   Genes: ngo:NGO1695 or naq:D0T90_03270

17. 3-Dehydroquinate-Synthase-Rxn.D, EC 4.2.3.4
   DAHP => 5-Dehydroquinate + Phosphate  (cytosol)
   Genes: ngo:NGO0092

18. Dhqase, EC 4.2.1.10
   5-Dehydroquinate <=> H2O + 3-Dehydroshikimate  (cytosol)

19. Shikimate 5-Dehydrogenase, EC 1.1.1.25, 1.1.1.282
   NADP + Shikimate <=> 3-Dehydroshikimate + NADPH + H+  (cytosol)
   Genes: ngo:NGO1602 or ptp:RCA23_c30470